Thiamine metabolism in Arthrospira platensis (strain NIES-39 / IAM M-135)
Subsystem of Path2Models BMID000000142389, a genome-scale metabolic model of Arthrospira platensis (strain NIES-39 / IAM M-135). It holds 6 reactions and 9 genes.
The model assigns no subsystems; reactions are grouped by the KEGG pathway of their KEGG reaction, so a group may be only a fragment of its pathway. Arrows are two-way because the pipeline did not curate directions.

1. L-cysteine:[ThiI] sulfurtransferase (MNXR48815_i), EC 2.8.1.7
   L-cysteine zwitterion + [Enzyme]-cysteine <-> L-alanine zwitterion + [Enzyme]-S-sulfanylcysteine  (intracellular)
   Genes: NIES39_A07430 or NIES39_A08350 or NIES39_C05350 or NIES39_K04530 or NIES39_M01480

2. R03472 (MNXR15334_i)
   4-amino-5-hydroxymethyl-2-methylpyrimidine <-> 5-amino-1-(5-phosphonato-D-ribosyl)imidazol-3-ium  (intracellular)
   Genes: NIES39_A02970

3. 2-methyl-4-amino-5-hydroxymethylpyrimidine-diphosphate:4-methyl-5-(2-phosphoethyl)-thiazole 2-methyl-4-aminopyridine-5-methenyltransferase (MNXR55960_i), EC 2.5.1.3
   H(+) + 2-Methyl-4-amino-5-hydroxymethylpyrimidine diphosphate + 4-methyl-5-(2-phosphonatooxyethyl)thiazole(2-) <-> diphosphate(3-) + thiamine(1+) monophosphate(2-)  (intracellular)
   Genes: NIES39_O04290

4. ATP:thiamin-phosphate phosphotransferase (MNXR55959_i), EC 2.7.4.16
   ATP + thiamine(1+) monophosphate(2-) <-> ADP + Thiamine diphosphate  (intracellular)
   Genes: NIES39_C00280

5. Thiamin diphosphate phosphohydrolase (MNXR55934_i), EC 3.6.1.15
   H2O + Thiamine diphosphate <-> H(+) + thiamine(1+) monophosphate(2-) + phosphate  (intracellular)
   Genes: NIES39_C00280

6. 1-Deoxy-D-xylulose-5-phosphate pyruvate-lyase (carboxylating) (MNXR1819_i), EC 2.2.1.7
   H(+) + pyruvate + D-glyceraldehyde 3-phosphate <-> CO(2) + 1-deoxy-D-xylulose 5-phosphate(2-)  (intracellular)
   Genes: NIES39_K03410